De Novo Triacylglycerol Biosynthesis TG(14:0/22:4(7Z,10Z,13Z,16Z)/14:1(9Z)) (SMP0151280, PW152949)

Organism: Bos taurus
Category: Metabolite Pathway / Metabolic
Propagated by homology from SMP0016714

Reactions among these elements:
1. Dihydroxyacetone phosphate + NADH => Glycerol 3-phosphate + NAD; catalysed by Glycerol-3-phosphate dehydrogenase [NAD(+)], cytoplasmic (GPD1)
2. Tetradecanoyl-CoA  + Glycerol 3-phosphate => Coenzyme A + LysoPA(14:0/0:0); catalysed by Glycerol-3-phosphate acyltransferase (GNPAT), glycerol-3-phosphate acyltransferase
3. LysoPA(14:0/0:0) + Adrenoyl-CoA => Coenzyme A + PA(14:0/22:4(7Z,10Z,13Z,16Z)); catalysed by 1-Acyl-sn-glycerol-3-phosphate acyltransferase (AGPAT1)
4. PA(14:0/22:4(7Z,10Z,13Z,16Z)) + Water => DG(14:0/22:4(7Z,10Z,13Z,16Z)/0:0) + Phosphate; catalysed by Phosphatidate phosphatase
5. DG(14:0/22:4(7Z,10Z,13Z,16Z)/0:0) + Myristoleoyl-CoA => TG(14:0/22:4(7Z,10Z,13Z,16Z)/14:1(9Z)) + Coenzyme A; catalysed by Diacylglycerol O-acyltransferase

Proteins:
Glycerol-3-phosphate dehydrogenase [NAD(+)], cytoplasmic (GPD1, Q5EA88)

Metabolites:
Adrenoyl-CoA; Coenzyme A; DG(14:0/22:4(7Z,10Z,13Z,16Z)/0:0); Dihydroxyacetone phosphate; Glycerol 3-phosphate; Hydrogen Ion; LysoPA(14:0/0:0); Myristoleoyl-CoA; NAD; NADH; PA(14:0/22:4(7Z,10Z,13Z,16Z)); Phosphate; Tetradecanoyl-CoA ; TG(14:0/22:4(7Z,10Z,13Z,16Z)/14:1(9Z)); Water

Description:
A triglyceride (TG, triacylglycerol, TAG, or triacylglyceride) is an ester derived from glycerol and three fatty acids. Triglycerides are the main constituents of body fat in humans and other animals, as well as vegetable fat. They are also present in the blood to enable the bidirectional transference of adipose fat and blood glucose from the liver, and are a major component of human skin oils. (Wikipedia) De novo biosynthesis of triglycerides is also known as the phosphatidic acid pathway, and it is mainly associated with the liver and adipose tissue. All membrane-localized enzymes are coloured dark green in the image. First, dihydroxyacetone phosphate (or glycerone phosphate) from glycolysis is used by the cytosolic enzyme glycerol-3-phosphate dehydrogenase [NAD(+)] to synthesize sn-glycerol 3-phosphate. Second, the mitochondrial outer membrane enzyme glycerol-3-phosphate acyltransferase esterifies an acyl-group to the sn-1 position of sn-glycerol 3-phosphate to form 1-acyl-sn-glycerol 3-phosphate (lysophosphatidic acid or LPA). The next three steps are localized to the endoplasmic reticulum membrane. The enzyme 1-acyl-sn-glycerol-3-phosphate acyltransferase converts LPA into phosphatidic acid (1,2-diacyl-sn-glycerol 3-phosphate) by esterifying an acyl-group to the sn-2 position of the glycerol backbone. Next, magnesium-dependent phosphatidate phosphatase catalyzes the conversion of phosphatidic acid into diacylglycerol. Last, the enzyme diacylglycerol O-acyltransferase synthesizes triacylglycerol from diacylglycerol and a fatty acyl-CoA.

References:
PMID 16305752, PMID 16276094, PMID 11860120, PMID 19393038, PMID 11827942, PMID 12077321